# Cardiolipin Biosynthesis CL(a-13:0/i-14:0/a-15:0/i-12:0) (SMP0045940, PW046846)

Organism: Homo sapiens
Category: Disease

## Description
Cardiolipin (CL) is an important component of the inner mitochondrial membrane where it constitutes about 20% of the total lipid composition. It is essential for the optimal function of numerous enzymes that are involved in mitochondrial energy metabolism. (Wikipedia) Cardiolipin biosynthesis occurs mainly in the mitochondria, but there also exists an alternative synthesis route for CDP-diacylglycerol that takes place in the endoplasmic reticulum. This second route may supplement this pathway. All membrane-localized enzymes are coloured dark green in the image. First, dihydroxyacetone phosphate (or glycerone phosphate) from glycolysis is used by the cytosolic enzyme glycerol-3-phosphate dehydrogenase [NAD(+)] to synthesize sn-glycerol 3-phosphate. Second, the mitochondrial outer membrane enzyme glycerol-3-phosphate acyltransferase esterifies an acyl-group to the sn-1 position of sn-glycerol 3-phosphate to form 1-acyl-sn-glycerol 3-phosphate (lysophosphatidic acid or LPA). Third, the enzyme 1-acyl-sn-glycerol-3-phosphate acyltransferase converts LPA into phosphatidic acid (PA or 1,2-diacyl-sn-glycerol 3-phosphate) by esterifying an acyl-group to the sn-2 position of the glycerol backbone. PA is then transferred to the inner mitochondrial membrane to continue cardiolipin synthesis. Fourth, magnesium-dependent phosphatidate cytidylyltransferase catalyzes the conversion of PA into CDP-diacylglycerol. Fifth, CDP-diacylglycerol--glycerol-3-phosphate 3-phosphatidyltransferase synthesizes phosphatidylglycerophosphate (PGP). Sixth, phosphatidylglycerophosphatase and protein-tyrosine phosphatase dephosphorylates PGP to form phosphatidylglycerol (PG). Last, cardiolipin synthase catalyzes the synthesis of cardiolipin by transferring a phosphatidyl group from a second CDP-diacylglycerol to PG. It requires a divalent metal cation cofactor. Newly synthesized cardiolipins undergo remodeling, a process carried out by the enzyme tafazzin. A mutated tafazzin gene disrupts this post-synthetic remodeling and causes Barth syndrome (BTHS), an X-linked human disease (PMID: 16973164). BTHS patients seem to lack acyl specificity and consequently, many potential cardiolipin species can exist (PMID: 16226238).

## Proteins
Phosphatidate cytidylyltransferase 2 (CDS2, O95674); Cardiolipin synthase (CRLS1, Q9UJA2); CDP-diacylglycerol--glycerol-3-phosphate 3-phosphatidyltransferase, mitochondrial (PGS1, Q32NB8); Glycerol-3-phosphate acyltransferase 1, mitochondrial (GPAM, Q9HCL2); Glycerol-3-phosphate dehydrogenase [NAD(+)], cytoplasmic (GPD1, P21695); Phosphatidylglycerophosphatase and protein-tyrosine phosphatase 1 (PTPMT1, Q8WUK0); 1-acyl-sn-glycerol-3-phosphate acyltransferase epsilon (AGPAT5, Q9NUQ2)

## Metabolites
Anteisotridecanoyl-CoA; CDP-DG(a-13:0/i-14:0); CDP-DG(a-15:0/i-12:0); CL(a-13:0/i-14:0/a-15:0/i-12:0); Coenzyme A; Cytidine monophosphate; Cytidine triphosphate; Dihydroxyacetone phosphate; Glycerol 3-phosphate; Hydrogen Ion; Isotetradecanoyl-CoA; LPA(a-13:0/0:0); NAD; NADH; PA(a-13:0/i-14:0); PG(a-13:0/i-14:0); PGP(a-13:0/i-14:0); Phosphate; Pyrophosphate; Water

## Reactions
1. NADH + Dihydroxyacetone phosphate + Hydrogen Ion => NAD + Glycerol 3-phosphate; catalysed by Glycerol-3-phosphate dehydrogenase [NAD(+)], cytoplasmic (GPD1)
2. Anteisotridecanoyl-CoA + Glycerol 3-phosphate => Coenzyme A + LPA(a-13:0/0:0); catalysed by Glycerol-3-phosphate acyltransferase 1, mitochondrial (GPAM)
3. LPA(a-13:0/0:0) + Isotetradecanoyl-CoA => Coenzyme A + PA(a-13:0/i-14:0); catalysed by 1-acyl-sn-glycerol-3-phosphate acyltransferase epsilon (AGPAT5)
4. Cytidine triphosphate + PA(a-13:0/i-14:0) => CDP-DG(a-13:0/i-14:0) + Pyrophosphate; catalysed by Phosphatidate cytidylyltransferase 2 (CDS2); EC 2.7.7.41
5. CDP-DG(a-13:0/i-14:0) + Glycerol 3-phosphate => Cytidine monophosphate + PGP(a-13:0/i-14:0); catalysed by CDP-diacylglycerol--glycerol-3-phosphate 3-phosphatidyltransferase, mitochondrial (PGS1); EC 2.7.8.5
6. Water + PGP(a-13:0/i-14:0) => PG(a-13:0/i-14:0) + Phosphate; catalysed by Phosphatidylglycerophosphatase and protein-tyrosine phosphatase 1 (PTPMT1)
7. CDP-DG(a-15:0/i-12:0) + PG(a-13:0/i-14:0) => Cytidine monophosphate + CL(a-13:0/i-14:0/a-15:0/i-12:0); catalysed by Cardiolipin synthase (CRLS1)

## Linked pathways
Glycolysis via Dihydroxyacetone phosphate

## References
PMID 16678169, PMID 21173190, PMID 22409430, PMID 18238778, PMID 16460752, PMID 24549054, PMID 7772607, PMID 14702039, PMID 17974005